# Cardiolipin Biosynthesis CL(i-12:0/i-22:0/i-12:0/i-18:0) (SMP0054413, PW055321)

Organism: Homo sapiens
Category: Disease

## Description
Cardiolipin (CL) is an important component of the inner mitochondrial membrane where it constitutes about 20% of the total lipid composition. It is essential for the optimal function of numerous enzymes that are involved in mitochondrial energy metabolism. (Wikipedia) Cardiolipin biosynthesis occurs mainly in the mitochondria, but there also exists an alternative synthesis route for CDP-diacylglycerol that takes place in the endoplasmic reticulum. This second route may supplement this pathway. All membrane-localized enzymes are coloured dark green in the image. First, dihydroxyacetone phosphate (or glycerone phosphate) from glycolysis is used by the cytosolic enzyme glycerol-3-phosphate dehydrogenase [NAD(+)] to synthesize sn-glycerol 3-phosphate. Second, the mitochondrial outer membrane enzyme glycerol-3-phosphate acyltransferase esterifies an acyl-group to the sn-1 position of sn-glycerol 3-phosphate to form 1-acyl-sn-glycerol 3-phosphate (lysophosphatidic acid or LPA). Third, the enzyme 1-acyl-sn-glycerol-3-phosphate acyltransferase converts LPA into phosphatidic acid (PA or 1,2-diacyl-sn-glycerol 3-phosphate) by esterifying an acyl-group to the sn-2 position of the glycerol backbone. PA is then transferred to the inner mitochondrial membrane to continue cardiolipin synthesis. Fourth, magnesium-dependent phosphatidate cytidylyltransferase catalyzes the conversion of PA into CDP-diacylglycerol. Fifth, CDP-diacylglycerol--glycerol-3-phosphate 3-phosphatidyltransferase synthesizes phosphatidylglycerophosphate (PGP). Sixth, phosphatidylglycerophosphatase and protein-tyrosine phosphatase dephosphorylates PGP to form phosphatidylglycerol (PG). Last, cardiolipin synthase catalyzes the synthesis of cardiolipin by transferring a phosphatidyl group from a second CDP-diacylglycerol to PG. It requires a divalent metal cation cofactor. Newly synthesized cardiolipins undergo remodeling, a process carried out by the enzyme tafazzin. A mutated tafazzin gene disrupts this post-synthetic remodeling and causes Barth syndrome (BTHS), an X-linked human disease (PMID: 16973164). BTHS patients seem to lack acyl specificity and consequently, many potential cardiolipin species can exist (PMID: 16226238).

## Steps
1. NADH + Dihydroxyacetone phosphate + Hydrogen Ion => NAD + Glycerol 3-phosphate; catalyst: Glycerol-3-phosphate dehydrogenase [NAD(+)], cytoplasmic (GPD1)
2. Isododecanoyl-CoA + Glycerol 3-phosphate => Coenzyme A + LPA(i-12:0/0:0); catalyst: Glycerol-3-phosphate acyltransferase 1, mitochondrial (GPAM)
3. LPA(i-12:0/0:0) + Isodocosanoyl-CoA => Coenzyme A + PA(i-12:0/i-22:0); catalyst: 1-acyl-sn-glycerol-3-phosphate acyltransferase epsilon (AGPAT5)
4. PA(i-12:0/i-22:0) + Cytidine triphosphate => CDP-DG(i-12:0/i-22:0) + Pyrophosphate; catalyst: Phosphatidate cytidylyltransferase 2 (CDS2); EC 2.7.7.41
5. CDP-DG(i-12:0/i-22:0) + Glycerol 3-phosphate => Cytidine monophosphate + PGP(i-12:0/i-22:0); catalyst: CDP-diacylglycerol--glycerol-3-phosphate 3-phosphatidyltransferase, mitochondrial (PGS1); EC 2.7.8.5
6. Water + PGP(i-12:0/i-22:0) => PG(i-12:0/i-22:0) + Phosphate; catalyst: Phosphatidylglycerophosphatase and protein-tyrosine phosphatase 1 (PTPMT1)
7. PG(i-12:0/i-22:0) + CDP-DG(i-12:0/i-18:0) => CL(i-12:0/i-22:0/i-12:0/i-18:0) + Cytidine monophosphate; catalyst: Cardiolipin synthase (CRLS1)

## Linked pathways
Glycolysis via Dihydroxyacetone phosphate

## Proteins
Phosphatidate cytidylyltransferase 2 (CDS2, O95674); Cardiolipin synthase (CRLS1, Q9UJA2); CDP-diacylglycerol--glycerol-3-phosphate 3-phosphatidyltransferase, mitochondrial (PGS1, Q32NB8); Glycerol-3-phosphate acyltransferase 1, mitochondrial (GPAM, Q9HCL2); Glycerol-3-phosphate dehydrogenase [NAD(+)], cytoplasmic (GPD1, P21695); Phosphatidylglycerophosphatase and protein-tyrosine phosphatase 1 (PTPMT1, Q8WUK0); 1-acyl-sn-glycerol-3-phosphate acyltransferase epsilon (AGPAT5, Q9NUQ2)

## Metabolites
CDP-DG(i-12:0/i-18:0); CDP-DG(i-12:0/i-22:0); CL(i-12:0/i-22:0/i-12:0/i-18:0); Coenzyme A; Cytidine monophosphate; Cytidine triphosphate; Dihydroxyacetone phosphate; Glycerol 3-phosphate; Hydrogen Ion; Isodocosanoyl-CoA; Isododecanoyl-CoA; LPA(i-12:0/0:0); NAD; NADH; PA(i-12:0/i-22:0); PG(i-12:0/i-22:0); PGP(i-12:0/i-22:0); Phosphate; Pyrophosphate; Water

## References
PMID 16678169, PMID 21173190, PMID 22409430, PMID 18238778, PMID 16460752, PMID 24549054, PMID 7772607, PMID 14702039, PMID 17974005